Exchange and demand reactions in Staphylococcus warneri
Subsystem of 1292.160 (emmamglass/PATHGENN), a genome-scale metabolic model of Staphylococcus warneri. It holds 43 reactions.

Boundary reactions, extracellular, both ways: Riboflavin; HYXN; PAN; L-Glutamate; L-Arginine; Co2+; Mg; Nicotinamide; L-Tryptophan; Phosphate; L-Tyrosine; L-Valine; L-Proline; Mn2+; Cl-; Fe2+; L-Leucine; L-Histidine; L-Lysine; Pyridoxol; Na+; K+; Ca2+; L-Isoleucine; L-Methionine; Cytosine; BIOT; Folate; L-Cysteine; L-Alanine; L-Asparagine; L-Aspartate; L-Glutamine; Glycine; L-Phenylalanine; L-Serine; L-Threonine; D-Glucose.
Boundary reactions, cytosol, both ways: Nitrate; N-Carbamoyl-L-aspartate; Urea; Sulfite.
Boundary reactions, cytosol, leaves the system: Biomass.